One subsystem of Lactobacillus salivarius strain BCRC 14759 (Tjmoutinho/Lactobacillus), a genome-scale metabolic model of Ligilactobacillus salivarius: 6 reactions and 2 genes.
The model file names no subsystems; reactions are grouped by the subsystem or pathway that their identifiers have in BiGG, VMH, KEGG or MetaCyc, so a group may be only a fragment of its pathway.

- NAD + 2-methyl-3-hydroxy-butyryl-CoA ⇌ NADH + H+ + 2-Methylacetoacetyl-CoA in the cytosol. (2S,3S)-3-hydroxy-2-methylbutanoyl-CoA:NAD+ oxidoreductase (EC 1.1.1.178, 1.1.1.35), encoded by 1624__SBML_DOTqSBML_DOT__peg_._830 or 1624__SBML_DOTqSBML_DOT__peg_._830.
- 2-Oxoglutarate + L-Isoleucine ⇌ L-Glutamate + 3MOP in the cytosol. L-Isoleucine:2-oxoglutarate aminotransferase (EC 2.6.1.42), encoded by 1624__SBML_DOTqSBML_DOT__peg_._757.
- 2-Oxoglutarate + L-Valine ⇌ L-Glutamate + 3-Methyl-2-oxobutanoate in the cytosol. L-Valine:2-oxoglutarate aminotransferase (EC 2.6.1.42, 2.6.1.6), encoded by 1624__SBML_DOTqSBML_DOT__peg_._757.
- 2-Oxoglutarate + L-Leucine ⇌ L-Glutamate + 4MOP in the cytosol. L-Leucine:2-oxoglutarate aminotransferase (EC 2.6.1.42, 2.6.1.6, 2.6.1.67), encoded by 1624__SBML_DOTqSBML_DOT__peg_._757.
- Acetyl-CoA + Propionyl-CoA → CoA + 2-Methylacetoacetyl-CoA in the cytosol. acetyl-CoA:propanoyl-CoA 2-C-acetyltransferase (EC 2.3.1.16, 2.3.1.9), no gene assigned.
- 2-methyl-3-hydroxy-butyryl-CoA → H2O + Tiglyl-CoA in the cytosol. (2S,3S)-3-Hydroxy-2-methylbutanoyl-CoA hydro-liase (EC 4.2.1.17), no gene assigned.

Subsystem: Valine, leucine and isoleucine degradation